Metabolic pathways - Actinomyces israelii (part 6 of 6)
KEGG pathway air01100
Organism: Actinomyces israelii (Prokaryotes > Bacteria > Actinomycetota > Actinomyces)
Genes are placed on KEGG's reference pathway by orthology. The organism may not use every step.

## Further reactions
* (S)-4-Hydroxymandelonitrile <=> Dhurrin. Dhurrin + H2O <=> (S)-4-Hydroxymandelonitrile + beta-D-Glucose (R10035, EC 3.2.1.21). Catalysed by beta-glucosidase: bglB; beta-glucosidase: bglA.
* Galactosylceramide <=> GM4. Galactosylceramide + N-Acetylneuraminate <=> GM4 + H2O (R04018, EC 3.2.1.18). Catalysed by sialidase-1: nedA_3 (NCTC12972_01330), nedA_4 (NCTC12972_01687).
* Reduced FMN <=> FMN. Reduced FMN + NADP+ <=> FMN + NADPH + H+ (R05706, EC 1.5.1.38). Catalysed by FMN reductase (NADPH): nfrA1 (NCTC12972_01683).
* Propanoate <=> Propanoyl-CoA. Acetyl-CoA + Propanoate <=> Acetate + Propanoyl-CoA (R00928, EC 2.8.3.1). Catalysed by propionate CoA-transferase: carA_1.
* Propanoate <=> Propanoyl phosphate. ATP + Propanoate <=> ADP + Propanoyl phosphate (R01353, EC 2.7.2.1). Catalysed by acetate kinase: ackA.
* D-Tagatose 6-phosphate <=> D-Tagatose 1,6-bisphosphate. D-Tagatose 6-phosphate + ATP <=> D-Tagatose 1,6-bisphosphate + ADP (R03236, EC 2.7.1.11). Catalysed by 6-phosphofructokinase 1: pfkA; ATP-dependent phosphofructokinase / diphosphate-dependent phosphofructokinase: pfkA2, pfkA1.
* D-Tagatose 6-phosphate <=> D-Tagatose 1,6-bisphosphate. CTP + D-Tagatose 6-phosphate <=> CDP + D-Tagatose 1,6-bisphosphate (R03237, EC 2.7.1.11). Catalysed by 6-phosphofructokinase 1: pfkA.
* D-Tagatose 6-phosphate <=> D-Tagatose 1,6-bisphosphate. UTP + D-Tagatose 6-phosphate <=> UDP + D-Tagatose 1,6-bisphosphate (R03238, EC 2.7.1.11). Catalysed by 6-phosphofructokinase 1: pfkA.
* D-Tagatose 6-phosphate <=> D-Tagatose 1,6-bisphosphate. ITP + D-Tagatose 6-phosphate <=> IDP + D-Tagatose 1,6-bisphosphate (R03239, EC 2.7.1.11). Catalysed by 6-phosphofructokinase 1: pfkA.
* myo-Inositol 4-phosphate <=> myo-Inositol. myo-Inositol 4-phosphate + H2O <=> myo-Inositol + Orthophosphate (R01186, EC 3.1.3.25). Catalysed by myo-inositol-1(or 4)-monophosphatase: impA.
* Glycerone <=> Glycerone phosphate. Phosphoenolpyruvate + Glycerone <=> Pyruvate + Glycerone phosphate (R01012, EC 2.7.1.121). Catalysed by phosphoenolpyruvate---glycerone phosphotransferase subunit DhaK: dhaK (AIF0345_1654), dhaK (NCTC12972_00821); phosphoenolpyruvate---glycerone phosphotransferase subunit DhaL: dhaL_1 (AIF0345_1655), dhaL_2 (AIF0345_2166), dhaL (NCTC12972_00822); phosphoenolpyruvate---glycerone phosphotransferase subunit DhaM: dhaM (NCTC12972_00823).
* Creatinine <=> Creatine. Creatinine + H2O <=> Creatine (R01884, EC 3.5.2.10). Catalysed by creatinine amidohydrolase: crnA (AIF0345_1634), crnA (NCTC12972_02112).
* L-Glutamate 5-semialdehyde <=> L-Glutamate. L-Glutamate 5-semialdehyde + NAD+ + H2O <=> L-Glutamate + NADH + H+ (R00245, EC 1.2.1.88). Catalysed by RHH-type transcriptional regulator, proline utilization regulon repressor / proline dehydrogenase / delta 1-pyrroline-5-carboxylate dehydrogenase: rocA, putA_1, putA_2.
* Galactitol <=> Galactitol 1-phosphate. Galactitol + Protein N(pi)-phospho-L-histidine <=> Galactitol 1-phosphate + Protein histidine (R05570, EC 2.7.1.200). Catalysed by galactitol PTS system EIIC component: gatC_2 (AIF0345_1665).
* D-Galactose <=> D-Tagatose (R13545, EC 5.3.1.4). Catalysed by L-arabinose isomerase: araA.
* Arabinan <=> L-Arabinose. Arabinan + H2O <=> Arabinan + L-Arabinose (R01762, EC 3.2.1.55). Catalysed by alpha-L-arabinofuranosidase: abfA (AIF0345_2583).
* Lactose <=> alpha-D-Glucose + D-Galactose. Lactose + H2O <=> alpha-D-Glucose + D-Galactose (R01678, EC 3.2.1.23). Catalysed by beta-galactosidase: ebgA_2 (AIF0345_0154), ebgA (NCTC12972_01123); evolved beta-galactosidase subunit alpha: ebgA_1 (AIF0345_3140); evolved beta-galactosidase subunit beta: ebgC (AIF0345_3141).
* Raffinose <=> Sucrose. Raffinose + H2O <=> D-Galactose + Sucrose (R01103, EC 3.2.1.22). Catalysed by alpha-galactosidase: rafA (NCTC12972_01877).
* Raffinose <=> Melibiose. Raffinose + H2O <=> Melibiose + D-Fructose (R02410, EC 3.2.1.26). Catalysed by beta-fructofuranosidase: scrB.
* Melibiose <=> D-Glucose. Melibiose + H2O <=> D-Galactose + D-Glucose (R01101, EC 3.2.1.22). Catalysed by alpha-galactosidase: rafA.
* Stachyose <=> D-Gal alpha 1->6D-Gal alpha 1->6D-Glucose. Stachyose + H2O <=> D-Gal alpha 1->6D-Gal alpha 1->6D-Glucose + D-Fructose (R03635, EC 3.2.1.26). Catalysed by beta-fructofuranosidase: scrB.
* D-Gal alpha 1->6D-Gal alpha 1->6D-Glucose <=> D-Galactose. D-Gal alpha 1->6D-Gal alpha 1->6D-Glucose + H2O <=> D-Galactose + Melibiose (R05549, EC 3.2.1.22). Catalysed by alpha-galactosidase: rafA.
* Raffinose <=> Stachyose. Stachyose + H2O <=> Raffinose + D-Galactose (R03634, EC 3.2.1.22). Catalysed by alpha-galactosidase: rafA.
* sn-Glycerol 3-phosphate <=> Glycerol. sn-Glycerol 3-phosphate + H2O <=> Glycerol + Orthophosphate (R00841, EC 3.1.3.21). Catalysed by glycerol-1-phosphatase: yutF (NCTC12972_00664).
* sn-Glycerol 3-phosphate <=> Glycerone phosphate. sn-Glycerol 3-phosphate + NAD+ <=> Glycerone phosphate + NADH + H+ (R00842, EC 1.1.1.94). Catalysed by glycerol-3-phosphate dehydrogenase (NAD(P)+): gpsA (AIF0345_2000), gpsA (NCTC12972_01128).
* sn-Glycerol 3-phosphate <=> Glycerone phosphate. sn-Glycerol 3-phosphate + NADP+ <=> Glycerone phosphate + NADPH + H+ (R00844, EC 1.1.1.94). Catalysed by glycerol-3-phosphate dehydrogenase (NAD(P)+): gpsA.
* sn-Glycerol 3-phosphate <=> Glycerol. ATP + Glycerol <=> ADP + sn-Glycerol 3-phosphate (R00847, EC 2.7.1.30). Catalysed by glycerol kinase: aplK (AIF0345_2594), glpK_2 (AIF0345_2665), glpK (NCTC12972_01522).
* sn-Glycerol 3-phosphate <=> Glycerone phosphate. sn-Glycerol 3-phosphate + FAD <=> Glycerone phosphate + FADH2 (R00848, EC 1.1.5.3). Catalysed by glycerol-3-phosphate dehydrogenase: lhgD (AIF0345_1501), glpD2 (AIF0345_2663), glpA (NCTC12972_01520); glycerol-3-phosphate dehydrogenase subunit B: glpB (NCTC12972_01519); glycerol-3-phosphate dehydrogenase subunit C: glpC (NCTC12972_01518).
* 1,2-Diacyl-sn-glycerol <=> Phosphatidate. ATP + 1,2-Diacyl-sn-glycerol <=> ADP + Phosphatidate (R02240, EC 2.7.1.107). Catalysed by diacylglycerol kinase (ATP): dagK (AIF0345_1675), dagK_1 (NCTC12972_00836), dagK_2 (NCTC12972_01854), dagK_3 (NCTC12972_02080).
* N-Acetyl-D-glucosamine 6-phosphate <=> D-Glucosamine 6-phosphate. N-Acetyl-D-glucosamine 6-phosphate + H2O <=> D-Glucosamine 6-phosphate + Acetate (R02059, EC 3.5.1.25). Catalysed by N-acetylglucosamine-6-phosphate deacetylase: nagA (AIF0345_2339), nagA (NCTC12972_00326).
* N-Acetyl-D-glucosamine 6-phosphate <=> N-Acetyl-D-mannosamine 6-phosphate (R02087, EC 5.1.3.9). Catalysed by N-acylglucosamine-6-phosphate 2-epimerase: nanE2 (AIF0345_0993), nanE (AIF0345_1098), nanE (NCTC12972_00513).
* Ethylene glycol <=> Glycolaldehyde. Ethylene glycol + NAD+ <=> Glycolaldehyde + NADH + H+ (R01781, EC 1.1.1.77). Catalysed by lactaldehyde reductase: fucO (AIF0345_2070).
* Lactosylceramide <=> Globotriaosylceramide. H2O + Globotriaosylceramide <=> D-Galactose + Lactosylceramide (R05961, EC 3.2.1.22). Catalysed by alpha-galactosidase: rafA.
* Globotriaosylceramide <=> Globoside. H2O + Globoside <=> N-Acetyl-D-galactosamine + Globotriaosylceramide (R05963, EC 3.2.1.52). Catalysed by hexosaminidase: chb, strH, nedA_2, NCTC12972_01684, exo_I.
* GM3 <=> GM2. GM2 + H2O <=> GM3 + N-Acetyl-D-galactosamine (R06004, EC 3.2.1.52). Catalysed by hexosaminidase: chb, strH, nedA_2, NCTC12972_01684, exo_I.
* CDP-diacylglycerol <=> Phosphatidylglycerophosphate. CDP-diacylglycerol + sn-Glycerol 3-phosphate <=> CMP + Phosphatidylglycerophosphate (R01801, EC 2.7.8.5). Catalysed by CDP-diacylglycerol---glycerol-3-phosphate 3-phosphatidyltransferase: pgsA (AIF0345_1143), pgsA2 (NCTC12972_00568).
* Cardiolipin <=> Phosphatidylglycerol. 2 Phosphatidylglycerol <=> Cardiolipin + Glycerol (R07390, EC 2.7.8.-). Catalysed by cardiolipin synthase A/B: clsA (AIF0345_0426), cls (NCTC12972_01746).
* D-Glucose 6-phosphate <=> D-Glucose. ATP + D-Glucose <=> ADP + D-Glucose 6-phosphate (R00299, EC 2.7.1.2). Catalysed by glucokinase: glkA_2, nanK_1, nanK_2, glkA_1, mak, glcK.
* D-Glucose 6-phosphate <=> D-Fructose 6-phosphate (R00771, EC 5.3.1.9). Catalysed by glucose-6-phosphate isomerase: pgi.
* Lactosylceramide <=> Glucosylceramide. Lactosylceramide + H2O <=> Glucosylceramide + D-Galactose (R03355, EC 3.2.1.23). Catalysed by beta-galactosidase: ebgA_2, ebgA.
* Lactosylceramide sulfate <=> Gangliotriaosylceramide-II3 sulfate. Gangliotriaosylceramide-II3 sulfate + H2O <=> Lactosylceramide sulfate + N-Acetyl-D-galactosamine (R12963, EC 3.2.1.52). Catalysed by hexosaminidase: chb, strH, nedA_2, NCTC12972_01684, exo_I.
* Cys-Gly <=> Glycine + L-Cysteine. Cys-Gly + H2O <=> L-Cysteine + Glycine (R00899, EC 3.4.11.1, 3.4.11.2). Catalysed by leucyl aminopeptidase: pepA (AIF0345_1542), pepA (NCTC12972_00736); aminopeptidase N: pepN (AIF0345_2243), pepN_1 (NCTC12972_00854), pepN_2 (NCTC12972_01229).
* R-S-Cysteinylglycine <=> S-Substituted L-cysteine. R-S-Cysteinylglycine + H2O <=> S-Substituted L-cysteine + Glycine (R04951, EC 3.4.11.1, 3.4.11.2). Catalysed by leucyl aminopeptidase: pepA; aminopeptidase N: pepN, pepN_1, pepN_2.
* Peptide <=> L-Proline. Peptide + H2O <=> L-Proline + Peptide (R00135, EC 3.4.11.5). Catalysed by proline iminopeptidase: pip_1 (AIF0345_1118), pip_1 (NCTC12972_00547).
* (R,R)-Tartaric acid <=> Oxaloacetate. (R,R)-Tartaric acid <=> Oxaloacetate + H2O (R00339, EC 4.2.1.32). Catalysed by L(+)-tartrate dehydratase alpha subunit: ttdA (AIF0345_0266); L(+)-tartrate dehydratase beta subunit: ttdB (AIF0345_0265).
* 4-Hydroxy-2-oxoglutarate <=> Glyoxylate. 4-Hydroxy-2-oxoglutarate <=> Pyruvate + Glyoxylate (R00470, EC 4.1.3.42). Catalysed by 2-dehydro-3-deoxyphosphogluconate aldolase / (4S)-4-hydroxy-2-oxoglutarate aldolase: eda.
* L-Asparagine <=> L-Aspartate. L-Asparagine + H2O <=> L-Aspartate + Ammonia (R00485, EC 3.5.1.1). Catalysed by L-asparaginase: ansA (AIF0345_0373), ansA (NCTC12972_02121).
* ITP <=> IMP. ITP + H2O <=> IMP + Diphosphate (R00720, EC 3.6.1.66). Catalysed by XTP/dITP diphosphohydrolase: rdgB.
* ITP <=> IDP. ATP + IDP <=> ADP + ITP (R00722, EC 2.7.4.6). Catalysed by nucleoside-diphosphate kinase: ndkA, ndk.
* Ethanol <=> Acetaldehyde. Ethanol + NADP+ <=> Acetaldehyde + NADPH + H+ (R00746, EC 1.1.1.2). Catalysed by alcohol dehydrogenase (NADP+): adhC2 (NCTC12972_00376).
* Mannitol <=> D-Fructose. Mannitol + NAD+ <=> D-Fructose + NADH + H+ (R00868, EC 1.1.1.67). Catalysed by mannitol 2-dehydrogenase: mtlK_2 (AIF0345_2698).
* D-Sorbitol <=> D-Fructose. D-Sorbitol + NAD+ <=> D-Fructose + NADH + H+ (R00875, EC 1.1.1.14). Catalysed by L-iditol 2-dehydrogenase: gatD_1.
* Dolichyl phosphate D-mannose <=> GDP-mannose + Dolichyl phosphate. GDP-mannose + Dolichyl phosphate <=> GDP + Dolichyl phosphate D-mannose (R01009, EC 2.4.1.83). Catalysed by dolichol-phosphate mannosyltransferase: arnC (NCTC12972_00840).
* D-Ribose <=> D-Ribose 5-phosphate. ATP + D-Ribose <=> ADP + D-Ribose 5-phosphate (R01051, EC 2.7.1.15). Catalysed by ribokinase: rbsK_2 (AIF0345_0393).
* O-Acetyl-L-homoserine <=> L-Homocysteine. O-Acetyl-L-homoserine + Hydrogen sulfide <=> L-Homocysteine + Acetate (R01287, EC 2.5.1.49). Catalysed by O-acetylhomoserine (thiol)-lyase: metY, mdeA.
* D-Xylose <=> D-Xylulose (R01432, EC 5.3.1.5). Catalysed by xylose isomerase: xylA_2.
* Deoxycytidine <=> dCMP. dCMP + H2O <=> Deoxycytidine + Orthophosphate (R01664, EC 3.1.3.5). Catalysed by 5'-nucleotidase: yhcR.
* (R)-S-Lactoylglutathione <=> (R)-Lactate. (R)-S-Lactoylglutathione + H2O <=> Glutathione + (R)-Lactate (R01736, EC 3.1.2.6). Catalysed by hydroxyacylglutathione hydrolase: NCTC12972_00772.
* O-Acetyl-L-homoserine <=> L-Homoserine. Acetyl-CoA + L-Homoserine <=> CoA + O-Acetyl-L-homoserine (R01776, EC 2.3.1.31). Catalysed by homoserine O-acetyltransferase/O-succinyltransferase: metXA, metX.
* O-Acetyl-L-homoserine <=> L-Homocysteine. O-Acetyl-L-homoserine + Thiosulfate + Thioredoxin + H+ <=> L-Homocysteine + Sulfite + Thioredoxin disulfide + Acetate (R02026). Catalysed by cystathionine gamma-synthase: metI; O-acetylhomoserine (thiol)-lyase: metY, mdeA.
* Mannitol <=> D-Mannitol 1-phosphate. D-Mannitol 1-phosphate + H2O <=> Mannitol + Orthophosphate (R02167, EC 3.1.3.22). Catalysed by mannitol-1-/sugar-/sorbitol-6-phosphatase: hxpA (AIF0345_0164).
* Propane-1,2-diol <=> (S)-Lactaldehyde. Propane-1,2-diol + NAD+ <=> (S)-Lactaldehyde + NADH + H+ (R02257, EC 1.1.1.77). Catalysed by lactaldehyde reductase: fucO.
* Nicotinamide-beta-riboside <=> Nicotinamide. Nicotinamide-beta-riboside + Orthophosphate <=> Nicotinamide + alpha-D-Ribose 1-phosphate (R02294, EC 2.4.2.1). Catalysed by purine-nucleoside phosphorylase: punA; purine-nucleoside phosphorylase: deoD.
* Nicotinamide-beta-riboside <=> Nicotinamide D-ribonucleotide. Nicotinamide D-ribonucleotide + H2O <=> Nicotinamide-beta-riboside + Orthophosphate (R02323, EC 3.1.3.5). Catalysed by 5'-nucleotidase: yhcR.
* Nicotinamide D-ribonucleotide <=> NAD+. NAD+ + H2O <=> AMP + Nicotinamide D-ribonucleotide (R00103, EC 3.6.1.22). Catalysed by NAD+ diphosphatase: nudC.
* Nicotinamide D-ribonucleotide <=> NAD+. ATP + Nicotinamide D-ribonucleotide <=> Diphosphate + NAD+ (R00137, EC 2.7.7.1, 2.7.7.18). Catalysed by nicotinate-nucleotide adenylyltransferase: nadD; HTH-type transcriptional regulator, transcriptional repressor of NAD biosynthesis genes: nadR.
* Nicotinamide D-ribonucleotide <=> Nicotinate D-ribonucleotide. Nicotinamide D-ribonucleotide + H2O <=> Nicotinate D-ribonucleotide + Ammonia (R02322, EC 3.5.1.42). Catalysed by nicotinamide-nucleotide amidase: NCTC12972_00569.
* Nicotinamide-beta-riboside <=> Nicotinamide D-ribonucleotide. ATP + Nicotinamide-beta-riboside <=> ADP + Nicotinamide D-ribonucleotide (R02324, EC 2.7.1.22). Catalysed by HTH-type transcriptional regulator, transcriptional repressor of NAD biosynthesis genes: nadR.
* L-Rhamnose <=> L-Rhamnulose (R02437, EC 5.3.1.14). Catalysed by L-rhamnose isomerase / sugar isomerase: xylA_1 (AIF0345_0416).
* L-Rhamnulose <=> L-Rhamnulose 1-phosphate. ATP + L-Rhamnulose <=> ADP + L-Rhamnulose 1-phosphate (R03014, EC 2.7.1.5). Catalysed by rhamnulokinase: rhaB.
* L-Rhamnulose 1-phosphate <=> Glycerone phosphate. L-Rhamnulose 1-phosphate <=> Glycerone phosphate + (S)-Lactaldehyde (R02263, EC 4.1.2.19). Catalysed by rhamnulose-1-phosphate aldolase: rhaD.
* Deoxycytidine <=> Deoxyuridine. Deoxycytidine + H2O <=> Deoxyuridine + Ammonia (R02485, EC 3.5.4.5). Catalysed by cytidine deaminase: cdd.
* Deoxyuridine <=> dUMP. dUMP + H2O <=> Deoxyuridine + Orthophosphate (R02102, EC 3.1.3.5). Catalysed by 5'-nucleotidase: yhcR.
* Deoxyuridine <=> Uracil. Deoxyuridine + Orthophosphate <=> Uracil + 2-Deoxy-D-ribose 1-phosphate (R02484, EC 2.4.2.4, 2.4.2.1). Catalysed by thymidine phosphorylase: pdp; purine-nucleoside phosphorylase: punA; purine-nucleoside phosphorylase: deoD.
* beta-D-Fructose 6-phosphate <=> alpha-D-Glucose 6-phosphate. alpha-D-Glucose 6-phosphate <=> beta-D-Fructose 6-phosphate (R02740, EC 5.3.1.9). Catalysed by glucose-6-phosphate isomerase: pgi.
* 2-Deoxy-D-ribose 5-phosphate <=> D-Glyceraldehyde 3-phosphate. 2-Deoxy-D-ribose 5-phosphate <=> D-Glyceraldehyde 3-phosphate + Acetaldehyde (R01066, EC 4.1.2.4). Catalysed by deoxyribose-phosphate aldolase: deoC1 (AIF0345_0940), deoC_1 (AIF0345_1318), deoC_2 (AIF0345_2303), deoC (NCTC12972_01241).
* 2-Deoxy-D-ribose 5-phosphate <=> Deoxyribose. 2-Deoxy-D-ribose 5-phosphate + ADP <=> Deoxyribose + ATP (R02750, EC 2.7.1.15, 2.7.1.229). Catalysed by ribokinase: rbsK_2; deoxyribokinase: rbsK_1 (AIF0345_1321).
* 3-Oxoacyl-[acyl-carrier protein] <=> (3R)-3-Hydroxyacyl-[acyl-carrier protein]. (3R)-3-Hydroxyacyl-[acyl-carrier protein] + NADP+ <=> 3-Oxoacyl-[acyl-carrier protein] + NADPH + H+ (R02767, EC 1.1.1.100). Catalysed by 3-oxoacyl-[acyl-carrier protein] reductase: fabG_2, ycdF, fabG_3.
* (3R)-3-Hydroxyacyl-[acyl-carrier protein] <=> trans-2,3-Dehydroacyl-[acyl-carrier protein]. (3R)-3-Hydroxyacyl-[acyl-carrier protein] <=> trans-2,3-Dehydroacyl-[acyl-carrier protein] + H2O (R10208, EC 4.2.1.59). Catalysed by 3-hydroxyacyl-[acyl-carrier-protein] dehydratase: fabZ.
* UDP-N-acetylmuramoyl-L-alanine <=> UDP-N-acetylmuramoyl-L-alanyl-D-glutamate. ATP + UDP-N-acetylmuramoyl-L-alanine + D-Glutamate <=> ADP + Orthophosphate + UDP-N-acetylmuramoyl-L-alanyl-D-glutamate (R02783, EC 6.3.2.9). Catalysed by UDP-N-acetylmuramoylalanine--D-glutamate ligase: murD (AIF0345_2047), murD (NCTC12972_00609).
* UDP-N-acetylmuramoyl-L-alanyl-gamma-D-glutamyl-L-lysine <=> UDPMurNAc(oyl-L-Ala-D-gamma-Glu-L-Lys-D-Ala-D-Ala). ATP + UDP-N-acetylmuramoyl-L-alanyl-gamma-D-glutamyl-L-lysine + D-Alanyl-D-alanine <=> ADP + Orthophosphate + UDPMurNAc(oyl-L-Ala-D-gamma-Glu-L-Lys-D-Ala-D-Ala) (R04573, EC 6.3.2.10). Catalysed by UDP-N-acetylmuramoyl-tripeptide--D-alanyl-D-alanine ligase: murF.
* UDPMurNAc(oyl-L-Ala-D-gamma-Glu-L-Lys-D-Ala-D-Ala) <=> MurAc(oyl-L-Ala-D-gamma-Glu-L-Lys-D-Ala-D-Ala)-diphospho-undecaprenol. UDPMurNAc(oyl-L-Ala-D-gamma-Glu-L-Lys-D-Ala-D-Ala) + di-trans,poly-cis-Undecaprenyl phosphate <=> UMP + MurAc(oyl-L-Ala-D-gamma-Glu-L-Lys-D-Ala-D-Ala)-diphospho-undecaprenol (R05629, EC 2.7.8.13). Catalysed by phospho-N-acetylmuramoyl-pentapeptide-transferase: mraY_2, mraY.
* MurAc(oyl-L-Ala-D-gamma-Glu-L-Lys-D-Ala-D-Ala)-diphospho-undecaprenol <=> Undecaprenyl-diphospho-N-acetylmuramoyl-(N-acetylglucosamine)-L-alanyl-gamma-D-glutamyl-L-lysyl-D-alanyl-D-alanine. MurAc(oyl-L-Ala-D-gamma-Glu-L-Lys-D-Ala-D-Ala)-diphospho-undecaprenol + UDP-N-acetyl-alpha-D-glucosamine <=> Undecaprenyl-diphospho-N-acetylmuramoyl-(N-acetylglucosamine)-L-alanyl-gamma-D-glutamyl-L-lysyl-D-alanyl-D-alanine + UDP (R05662, EC 2.4.1.227). Catalysed by UDP-N-acetylglucosamine--N-acetylmuramyl-(pentapeptide) pyrophosphoryl-undecaprenol N-acetylglucosamine transferase: murG.
* Undecaprenyl-diphospho-N-acetylmuramoyl-(N-acetylglucosamine)-L-alanyl-gamma-D-glutamyl-L-lysyl-D-alanyl-D-alanine <=> Undecaprenyl-diphospho-N-acetylmuramoyl-(N-acetylglucosamine)-L-alanyl-D-isoglutaminyl-L-lysyl-D-alanyl-D-alanine. ATP + Undecaprenyl-diphospho-N-acetylmuramoyl-(N-acetylglucosamine)-L-alanyl-gamma-D-glutamyl-L-lysyl-D-alanyl-D-alanine + Ammonia <=> ADP + Orthophosphate + Undecaprenyl-diphospho-N-acetylmuramoyl-(N-acetylglucosamine)-L-alanyl-D-isoglutaminyl-L-lysyl-D-alanyl-D-alanine (R05030, EC 6.3.5.13). Catalysed by lipid II isoglutaminyl synthase (glutamine-hydrolysing): gatD_2 (AIF0345_0298), NCTC12972_02078; lipid II isoglutaminyl synthase (glutamine-hydrolysing): murT (AIF0345_0299), NCTC12972_02079.
* XTP <=> Xanthosine 5'-phosphate. XTP + H2O <=> Xanthosine 5'-phosphate + Diphosphate (R02720, EC 3.6.1.66). Catalysed by XTP/dITP diphosphohydrolase: rdgB.
* Pantetheine <=> Pantetheine 4'-phosphate. ATP + Pantetheine <=> ADP + Pantetheine 4'-phosphate (R02971, EC 2.7.1.33). Catalysed by type I pantothenate kinase: coaA.
* 3-Mercaptolactate <=> Mercaptopyruvate. 3-Mercaptolactate + NAD+ <=> Mercaptopyruvate + NADH + H+ (R03104, EC 1.1.1.27). Catalysed by L-lactate dehydrogenase: ldh2.
* UDP-N-acetylmuramoyl-L-alanine <=> UDP-N-acetylmuramate. ATP + UDP-N-acetylmuramate + L-Alanine <=> ADP + Orthophosphate + UDP-N-acetylmuramoyl-L-alanine (R03193, EC 6.3.2.8). Catalysed by UDP-N-acetylmuramate--alanine ligase: murC (AIF0345_2044), murC (NCTC12972_00612).
* O-Acetyl-L-homoserine <=> L-Cystathionine. O-Acetyl-L-homoserine + L-Cysteine <=> L-Cystathionine + Acetate (R03217, EC 2.5.1.48). Catalysed by cystathionine gamma-synthase: metI.
* Carbamate <=> Carbamoyl phosphate. ATP + Carbamate <=> ADP + Carbamoyl phosphate (R01395, EC 2.7.2.2, 6.3.5.5). Catalysed by carbamate kinase: arcC1; carbamoyl-phosphate synthase large subunit: carB, carB_1, carB_2; carbamoyl-phosphate synthase small subunit: carA_2, carA.
* D-Allose 6-phosphate <=> D-Allulose 6-phosphate (R09030, EC 5.3.1.6). Catalysed by ribose 5-phosphate isomerase B: derI, rpiB.
* L-Selenocysteine <=> L-Alanine + Hydrogen selenide. L-Selenocysteine + Reduced acceptor <=> Hydrogen selenide + L-Alanine + Acceptor (R03599, EC 4.4.1.16). Catalysed by cysteine desulfurase / selenocysteine lyase: csd (AIF0345_1400), csd (NCTC12972_00682).
* Phylloquinone <=> Phylloquinol. Phylloquinone + NADH + H+ <=> Phylloquinol + NAD+ (R03816, EC 1.6.5.2). Catalysed by NAD(P)H dehydrogenase (quinone): azoR, NCTC12972_01605; NAD(P)H dehydrogenase (quinone): qorB.
* Glutaminyl-tRNA <=> L-Glutamyl-tRNA(Gln). Glutaminyl-tRNA + L-Glutamate + Orthophosphate + ADP <=> L-Glutamyl-tRNA(Gln) + L-Glutamine + ATP + H2O (R03905, EC 6.3.5.7). Catalysed by aspartyl-tRNA(Asn)/glutamyl-tRNA(Gln) amidotransferase subunit A: gatA (AIF0345_1373), gatA (NCTC12972_00396); aspartyl-tRNA(Asn)/glutamyl-tRNA(Gln) amidotransferase subunit B: gatB (AIF0345_1374), gatB (NCTC12972_00397); aspartyl-tRNA(Asn)/glutamyl-tRNA(Gln) amidotransferase subunit C: gatC_1 (AIF0345_1372), gatC (NCTC12972_00395).
* Globoside <=> alpha-D-Galactosyl-(1->4)-beta-D-galactosyl-(1->4)-beta-D-glucosyl-(1<->1)-ceramide. alpha-D-Galactosyl-(1->4)-beta-D-galactosyl-(1->4)-beta-D-glucosyl-(1<->1)-ceramide + N-Acetyl-D-galactosamine <=> Globoside + H2O (R04184, EC 3.2.1.52). Catalysed by hexosaminidase: chb, strH, nedA_2, NCTC12972_01684, exo_I.
* alpha-D-Galactosyl-(1->4)-beta-D-galactosyl-(1->4)-beta-D-glucosyl-(1<->1)-ceramide <=> Lactosylceramide. alpha-D-Galactosyl-(1->4)-beta-D-galactosyl-(1->4)-beta-D-glucosyl-(1<->1)-ceramide + H2O <=> D-Galactose + Lactosylceramide (R03618, EC 3.2.1.22). Catalysed by alpha-galactosidase: rafA.
* 2-Methylbut-2-enoyl-CoA <=> (S)-2-Methylbutanoyl-CoA. (S)-2-Methylbutanoyl-CoA + Acceptor <=> 2-Methylbut-2-enoyl-CoA + Reduced acceptor (R03172, EC 1.3.8.1). Catalysed by butyryl-CoA dehydrogenase: acdA.
* N-Acetyl-D-galactosaminyl-(N-acetylneuraminyl)-D-galactosyl-D-glucosylceramide <=> GM3. N-Acetyl-D-galactosaminyl-(N-acetylneuraminyl)-D-galactosyl-D-glucosylceramide + H2O <=> GM3 + N-Acetyl-D-galactosamine (R04586, EC 3.2.1.52). Catalysed by hexosaminidase: chb, strH, nedA_2, NCTC12972_01684, exo_I.
* GM3 <=> Lactosylceramide. Lactosylceramide + N-Acetylneuraminate <=> GM3 + H2O (R03491, EC 3.2.1.18). Catalysed by sialidase-1: nedA_3, nedA_4.
* L-Selenocysteine <=> L-Selenocystathionine. O-Phosphorylhomoserine + L-Selenocysteine <=> L-Selenocystathionine + Orthophosphate (R04944, EC 2.5.1.48). Catalysed by cystathionine gamma-synthase: metI.
* L-Selenocystathionine <=> Selenohomocysteine. L-Selenocystathionine + H2O <=> Selenohomocysteine + Ammonia + Pyruvate (R04941, EC 4.4.1.13). Catalysed by cysteine-S-conjugate beta-lyase: patB_1, patB_2, patB.
* Selenohomocysteine <=> L-Selenomethionine. Selenohomocysteine + 5-Methyltetrahydropteroyltri-L-glutamate <=> L-Selenomethionine + Tetrahydropteroyltri-L-glutamate (R09365, EC 2.1.1.14). Catalysed by 5-methyltetrahydropteroyltriglutamate--homocysteine methyltransferase: metE.
* L-Selenomethionine <=> Selenomethionyl-tRNA(Met). ATP + L-Selenomethionine + tRNA(Met) <=> AMP + Diphosphate + Selenomethionyl-tRNA(Met) (R04773, EC 6.1.1.10). Catalysed by methionyl-tRNA synthetase: metG (NCTC12972_02209).
* L-Selenocysteine <=> L-Selenocystathionine. O-Succinyl-L-homoserine + L-Selenocysteine <=> L-Selenocystathionine + Succinate (R04946, EC 2.5.1.48). Catalysed by cystathionine gamma-synthase: metI.
* D-Urobilinogen <=> Bilirubin beta-diglucuronide. Bilirubin beta-diglucuronide + 2 H2O + 3 Reduced acceptor <=> D-Urobilinogen + 2 D-Glucuronate + 3 Acceptor (R04979, EC 3.2.1.31). Catalysed by beta-glucuronidase: uidA.
* GA2 <=> Lactosylceramide. GA2 + H2O <=> Lactosylceramide + N-Acetyl-D-galactosamine (R03492, EC 3.2.1.52). Catalysed by hexosaminidase: chb, strH, nedA_2, NCTC12972_01684, exo_I.
* Chloroacetic acid <=> Glycolate. Chloroacetic acid + H2O <=> Glycolate + Hydrochloric acid (R05287, EC 3.8.1.2). Catalysed by 2-haloacid dehalogenase: NCTC12972_00813.
* 1D-chiro-Inositol <=> 1-Keto-D-chiro-inositol. 1D-chiro-Inositol + NAD+ <=> 1-Keto-D-chiro-inositol + NADH + H+ (R09951, EC 1.1.1.369). Catalysed by myo-inositol 2-dehydrogenase / D-chiro-inositol 1-dehydrogenase: iolG_2, iolX, iolG_6, iolG_7, iolG_8, idhA_1, idhA_2.
* Linamarin <=> Acetone cyanohydrin. Linamarin + H2O <=> Acetone cyanohydrin + beta-D-Glucose (R10040, EC 3.2.1.21). Catalysed by beta-glucosidase: bglB; beta-glucosidase: bglA.
* (S)-2-Aminobutanoate <=> 2-Oxobutanoate. (S)-2-Aminobutanoate + 2-Oxoglutarate <=> 2-Oxobutanoate + L-Glutamate (R10991, EC 2.6.1.42). Catalysed by branched-chain amino acid aminotransferase: ilvE.
* Isomaltose <=> D-Glucose. Isomaltose + H2O <=> alpha-D-Glucose + D-Glucose (R01718, EC 3.2.1.10). Catalysed by oligo-1,6-glucosidase: malL.
* Daidzin <=> Daidzein. Daidzin + H2O <=> Daidzein + beta-D-Glucose (R13051, EC 3.2.1.21). Catalysed by beta-glucosidase: bglB; beta-glucosidase: bglA.
* Acyl-[acyl-carrier protein] + Malonyl-[acyl-carrier protein] <=> 3-Oxoacyl-[acyl-carrier protein] + CO2 + Acyl-carrier protein (R02768, EC 2.3.1.179). Catalysed by 3-oxoacyl-[acyl-carrier-protein] synthase II: kasB.

## Other genes on the map
* atpB (AIF0345_2357): F-type H+-transporting ATPase subunit a [K02108]
* atpB (NCTC12972_01326): F-ATPase subunit 6 [K02108]
* atpF (AIF0345_2355): F-type H+-transporting ATPase subunit b [K02109]
* atpF (NCTC12972_01324): F-type ATPase subunit b [K02109]
* atpH (AIF0345_2356): F-type H+-transporting ATPase subunit c [K02110]
* atpE (NCTC12972_01325): Lipid-binding protein [K02110]
* atpA (AIF0345_2353): F-type H+/Na+-transporting ATPase subunit alpha [K02111; EC 7.1.2.2, 7.2.2.1]
* atpA (NCTC12972_01322): ATP synthase subunit alpha [K02111; EC 7.1.2.2, 7.2.2.1]
* atpD_1 (AIF0345_2351): F-type H+/Na+-transporting ATPase subunit beta [K02112; EC 7.1.2.2, 7.2.2.1]
* atpD (NCTC12972_01320): ATP synthase subunit beta [K02112; EC 7.1.2.2, 7.2.2.1]
* atpD_2 (AIF0345_2354): F-type H+-transporting ATPase subunit delta [K02113]
* atpH (NCTC12972_01323): F-type ATPase subunit delta [K02113]
* atpC (AIF0345_2350): F-type H+-transporting ATPase subunit epsilon [K02114]
* atpC (NCTC12972_01319): F-ATPase epsilon subunit [K02114]
* atpG (AIF0345_2352): F-type H+-transporting ATPase subunit gamma [K02115]
* atpG (NCTC12972_01321): F-ATPase gamma subunit [K02115]
* nagB (NCTC12972_00517): Glucosamine-6-phosphate deaminase [K02564; EC 3.5.99.6]
* pbpB (AIF0345_2051): cell division protein FtsI (penicillin-binding protein 3) [K03587; EC 3.4.16.4]
* penA (NCTC12972_00605): Penicillin-binding protein 2 [K03587; EC 3.4.16.4]
* pbpA (AIF0345_0024): penicillin-binding protein A [K05364]
* pbpA (NCTC12972_01938): Penicillin-binding protein A [K05364]
* dac (NCTC12972_01547): D-alanyl-D-alanine carboxypeptidase precursor [K07259; EC 3.4.16.4, 3.4.21.-]
* NCTC12972_00968: Uncharacterised protein [K16937; EC 1.8.5.2]
* yihS_1 (AIF0345_0482): sulfoquinovose isomerase [K18479; EC 5.3.1.31]
* yihS_2 (AIF0345_3122): sulfoquinovose isomerase [K18479; EC 5.3.1.31]
* yihS (NCTC12972_01834): Uncharacterized sugar isomerase yihS [K18479; EC 5.3.1.31]

## Modules complete in this genome
* Lysine biosynthesis, DAP dehydrogenase pathway, aspartate => lysine (M00526)
* Valine/isoleucine biosynthesis, pyruvate => valine / 2-oxobutanoate => isoleucine (M00019)
* Serine biosynthesis, glycerate-3P => serine (M00020)
* Cysteine biosynthesis, serine => cysteine (M00021)
* Shikimate pathway, phosphoenolpyruvate + erythrose-4P => chorismate (M00022)
* Tryptophan biosynthesis, chorismate => tryptophan (M00023)
* C10-C20 isoprenoid biosynthesis, bacteria (M00364)
* C10-C20 isoprenoid biosynthesis, archaea (M00365)
* Histidine biosynthesis, PRPP => histidine (M00026)
* Ornithine biosynthesis, glutamate => ornithine (M00028)
* De novo purine biosynthesis, PRPP + glutamine => IMP (M00048)
* Adenine ribonucleotide biosynthesis, IMP => ADP,ATP (M00049)
* Guanine ribonucleotide biosynthesis, IMP => GDP,GTP (M00050)
* Pyrimidine ribonucleotide biosynthesis, UMP => UDP/UTP,CDP/CTP (M00052)
* Deoxyribonucleotide biosynthesis, ADP/GDP/CDP/UDP => dATP/dGTP/dCTP/dUTP (M00053)
* beta-Oxidation, acyl-CoA synthesis (M00086)
* C1-unit interconversion, prokaryotes (M00140)
* NADH:quinone oxidoreductase, prokaryotes (M00144)
* Citrate cycle, first carbon oxidation, oxaloacetate => 2-oxoglutarate (M00010)
* Citrate cycle, second carbon oxidation, 2-oxoglutarate => oxaloacetate (M00011)
* Glycolysis, core module involving three-carbon compounds (M00002)
* Pentose phosphate pathway (Pentose phosphate cycle) (M00004)
* PRPP biosynthesis, ribose-5P => PRPP (M00005)
* Pentose phosphate pathway, oxidative phase, glucose-6P => ribulose-5P (M00006)
* Glycolysis (Embden-Meyerhof pathway), glucose => pyruvate (M00001)
* Pantothenate biosynthesis, valine/L-aspartate => pantothenate (M00119)
* Pentose phosphate pathway, non-oxidative phase, fructose-6P => ribose-5P (M00007)
* Citrate cycle (TCA cycle, Krebs cycle) (M00009)
* Proline biosynthesis, glutamate => proline (M00015)
* Lysine biosynthesis, succinyl-DAP pathway, aspartate => lysine (M00016)
* Methionine biosynthesis, aspartate => homoserine => methionine (M00017)
* Threonine biosynthesis, aspartate => homoserine => threonine (M00018)
* Coenzyme A biosynthesis, pantothenate => CoA (M00120)
* C5 isoprenoid biosynthesis, non-mevalonate pathway (M00096)
* UDP-Glc biosynthesis, Glc => UDP-Glc (M00549)
* Glycine cleavage system (M00621)
* Dissimilatory nitrate reduction, nitrate => ammonia (M00530)
* Isoleucine biosynthesis, threonine => 2-oxobutanoate => isoleucine (M00570)
* F-type ATPase, prokaryotes and chloroplasts (M00157)
* Phosphate acetyltransferase-acetate kinase pathway, acetyl-CoA => acetate (M00579)
* Leucine biosynthesis, 2-oxoisovalerate => 2-oxoisocaproate (M00432)
* Fatty acid biosynthesis, elongation (M00083)
* Pyruvate oxidation, pyruvate => acetyl-CoA (M00307)
* Arginine biosynthesis, ornithine => arginine (M00844)
* Glycogen degradation, glycogen => glucose-6P (M00855)
* dTDP-L-Rha biosynthesis, Glc-1P => dTDP-L-Rha (M00793)
* Lipoic acid biosynthesis, plants and bacteria, octanoyl-ACP => dihydrolipoyl-E2/H (M00881)
* Proline degradation, proline => glutamate (M00970)
* UDP-GlcNAc biosynthesis, prokaryotes, Fru-6P => UDP-GlcNAc (M00909)
* Pyridoxal phosphate biosynthesis, R5P + glyceraldehyde-3P + glutamine => pyridoxal-P (M00916)
* UDP-MurNAc biosynthesis, Fru-6P => UDP-MurNAc (M00995)
* UDP-GalNAcA biosynthesis, UDP-GlcNAc => UDP-GalNAcA (M01036)
* UDP-ManNAcA biosynthesis, UDP-GlcNAc => UDP-ManNAcA (M01014)
* UDP-Galf biosynthesis, UDP-Glc => UDP-Galf (M01004)
* GDP-Man biosynthesis, Fru-6P => GDP-Man (M01000)

## Related pathways
* Glycolysis / Gluconeogenesis; Citrate cycle (TCA cycle); Pentose phosphate pathway; Pentose and glucuronate interconversions; Fructose and mannose metabolism; Galactose metabolism; Fatty acid biosynthesis; Ubiquinone and other terpenoid-quinone biosynthesis; Oxidative phosphorylation; Arginine biosynthesis; Purine metabolism; Pyrimidine metabolism; Alanine, aspartate and glutamate metabolism; Glycine, serine and threonine metabolism; Monobactam biosynthesis; Cysteine and methionine metabolism; Valine, leucine and isoleucine degradation; Valine, leucine and isoleucine biosynthesis; Lysine biosynthesis; Arginine and proline metabolism; Carbapenem biosynthesis; Histidine metabolism; Tyrosine metabolism; Phenylalanine metabolism; Phenylalanine, tyrosine and tryptophan biosynthesis; Novobiocin biosynthesis; beta-Alanine metabolism; Taurine and hypotaurine metabolism; Selenocompound metabolism; Cyanoamino acid metabolism; D-Amino acid metabolism; Glutathione metabolism; Starch and sucrose metabolism; Other glycan degradation; Other types of O-glycan biosynthesis; Mannose type O-glycan biosynthesis; Amino sugar and nucleotide sugar metabolism; Streptomycin biosynthesis; Polyketide sugar unit biosynthesis; Acarbose and validamycin biosynthesis; O-Antigen nucleotide sugar biosynthesis; O-Antigen repeat unit biosynthesis; Exopolysaccharide biosynthesis; Peptidoglycan biosynthesis; Teichoic acid biosynthesis; Glycerolipid metabolism; Inositol phosphate metabolism; Glycerophospholipid metabolism; Sphingolipid metabolism; Pyruvate metabolism; Glyoxylate and dicarboxylate metabolism; Propanoate metabolism; Butanoate metabolism; C5-Branched dibasic acid metabolism; One carbon pool by folate; Methane metabolism; Carbon fixation by Calvin cycle; Other carbon fixation pathways; Thiamine metabolism; Riboflavin metabolism; Vitamin B6 metabolism; Nicotinate and nicotinamide metabolism; Pantothenate and CoA biosynthesis; Biotin metabolism; Lipoic acid metabolism; Folate biosynthesis; Porphyrin metabolism; Terpenoid backbone biosynthesis; Nitrogen metabolism; Sulfur metabolism; Degradation of flavonoids; Biosynthesis of various plant secondary metabolites; Biosynthesis of unsaturated fatty acids
